Valine, leucine, and isoleucine metabolism in Salmonella enterica subsp enterica serovar Agona str 27 O 98
Subsystem of AGORA2 Salmonella enterica subsp enterica serovar Agona str 27 O 98, a genome-scale metabolic model of Salmonella enterica subsp enterica serovar Agona str 27 O 98, version 2.01. It holds 35 reactions and 39 genes.

- 2 isobutyryl-CoA(4-) + O2 → 2 2-Methylprop-2-enoyl-CoA + 2 H2O in the cytosol. acyl-CoA dehydrogenase (Isobutiryl-CoA) (EC 1.3.8.1), encoded by SA27_RS23080. MetaNetX MNXR428.
- L-leucine ⇌ (3R)-beta-Leucine in the cytosol. (2S)-alpha-Leucine 2,3-aminomutase, encoded by SA27_RS18435.
- (R)-2,3-Dihydroxy-3-methylbutanoate → 3-methyl-2-oxobutanoate + H2O in the cytosol. dihydroxy-acid dehydratase (2,3-dihydroxy-3-methylbutanoate) (EC 4.2.1.9), encoded by 1265645.3.3513.peg. MetaNetX MNXR68691.
- 3-Carboxy-3-hydroxy-4-methylpentanoate + CoA + H+ ⇌ 3-methyl-2-oxobutanoate + Acetyl-CoA + H2O in the cytosol. 3-methyl-2-oxobutanoate synthase (EC 2.3.3.13, 4.1.3.12), encoded by 1265645.3.258.peg. MetaNetX MNXR3135.
- 2-Oxoglutarate + L-valine ⇌ 3-methyl-2-oxobutanoate + L-glutamate in the cytosol. Valine Transaminase (EC 2.6.1.42, 2.6.1.6), encoded by 1265645.3.3512_18.peg. KEGG R01214; MetaNetX MNXR96230.
- Pyruvate + L-valine ⇌ 3-methyl-2-oxobutanoate + L-alanine in the cytosol. Valine-pyruvate aminotransferase, reversible (EC 2.6.1.66), encoded by 1265645.3.4590.peg. MetaNetX MNXR5342.
- 2-Oxoglutarate + L-isoleucine ⇌ 3-methyl-2-oxopentanoate + L-glutamate in the cytosol. Isoleucine Transaminase (EC 2.6.1.42), encoded by 1265645.3.3512_18.peg. Rhea 24804; KEGG R02199; MetaNetX MNXR96228.
- 3-methyl-2-oxopentanoate + CoA + NAD+ → 2-methylbutanoyl-CoA(4-) + CO2 + NADH in the cytosol. 2-oxoisovalerate dehydrogenase (acylating; 3-methyl-2-oxopentanoate) (EC 1.2.1.25), no gene assigned. MetaNetX MNXR79602.
- 2 2-methylbutanoyl-CoA(4-) + O2 → 2 2-methylcrotonoyl-CoA(4-) + 2 H2O in the cytosol. (S)-2-methylbutanoyl-CoA:oxygen 2,3-oxidoreductase (EC 1.3.8.1), encoded by SA27_RS23080. MetaNetX MNXR79601.
- 2-Oxoglutarate + L-leucine ⇌ 4-methyl-2-oxopentanoate + L-glutamate in the cytosol. Leucine Transaminase (EC 2.6.1.42, 2.6.1.6, 2.6.1.67), encoded by 1265645.3.3512_18.peg. Rhea 18324; KEGG R01090; MetaNetX MNXR96229.
- 4-methyl-2-oxopentanoate + CoA + NAD+ ⇌ CO2 + Isovaleryl-CoA + NADH in the cytosol. 2-oxoisovalerate dehydrogenase (acylating; 4-methyl-2-oxopentaoate) (EC 1.2.1.25), no gene assigned. MetaNetX MNXR3955.
- 3-hydroxy-2-methylpropanoate + NAD+ → 2-methyl-3-oxopropanoate + H+ + NADH in the cytosol. 3 hydroxyisobutyrate dehydrogenase (EC 1.1.1.31), encoded by SA27_RS17165 or SA27_RS23040. MetaNetX MNXR2960.
- 2-methyl-3-oxopropanoate + CoA + NAD+ → CO2 + NADH + Propanoyl-CoA in the cytosol. methylmalonate-semialdehyde dehydrogenase (EC 1.2.1.27), encoded by SA27_RS25605. MetaNetX MNXR3609.
- D-erythro-3-Methylmalate + NAD+ → 2-Oxobutanoate + CO2 + NADH in the cytosol. (2R,3S)-3-methylmalate:NAD+ oxidoreductase, encoded by 1265645.3.257.peg.
- 2-Oxobutanoate + Hydroxy ethyl Thiamin diphosphate ⇌ (S)-2-Aceto-2-hydroxybutanoate + Thiamine diphosphate in the cytosol. (S)-2-Aceto-2-hydroxybutanoate pyruvate-lyase (carboxylating) (EC 2.2.1.6), encoded by 1265645.3.260_6.peg or 1265645.3.261_7.peg or 1265645.3.3107_7.peg or 1265645.3.3108_6.peg or 1265645.3.3510_6.peg or 1265645.3.3511_7.peg. MetaNetX MNXR79679.
- (S)-2-Aceto-2-hydroxybutanoate ⇌ (R)-3-Hydroxy-3-methyl-2-oxopentanoate in the cytosol. (S)-2-Aceto-2-hydroxybutanoate isomerase (EC 1.1.1.86, 5.4.99.3), encoded by (WP_000024941.1 or SA27_RS22710) or (WP_000024941.1 or SA27_RS22710). MetaNetX MNXR76597.
- (R)-2,3-Dihydroxy-3-methylpentanoate + NADP+ ⇌ (R)-3-Hydroxy-3-methyl-2-oxopentanoate + H+ + NADPH in the cytosol. (R)-2,3-Dihydroxy-3-methylpentanoate:NADP+ oxidoreductase (EC 1.1.1.86), encoded by (SA27_RS22710 or WP_000024941.1) or (SA27_RS22710 or WP_000024941.1). MetaNetX MNXR83171.
- (S)-2-Aceto-2-hydroxybutanoate + H+ + NADPH ⇌ (R)-2,3-Dihydroxy-3-methylpentanoate + NADP+ in the cytosol. ketol-acid reductoisomerase (2-Acetolactate) (EC 1.1.1.86), encoded by 1265645.3.3518.peg.
- (R)-2,3-Dihydroxy-3-methylpentanoate → 3-methyl-2-oxopentanoate + H2O in the cytosol. Dihydroxy-acid dehydratase (2,3-dihydroxy-3-methylpentanoate) (EC 4.2.1.9), encoded by 1265645.3.3513.peg. MetaNetX MNXR79704.
- H+ + Pyruvate + Thiamine diphosphate → CO2 + Hydroxy ethyl Thiamin diphosphate in the cytosol. pyruvatethiamin diphosphate acetaldehydetransferase (EC 2.2.1.6), encoded by SA27_RS17250 or ((SA27_RS08070 or WP_001563086.1 or SA27_RS20935 or SA27_RS22675) and (SA27_RS08065 or SA27_RS20940 or SA27_RS22670)) or SA27_RS08255 or WP_000168438.1 or SA27_RS17250. MetaNetX MNXR73600.
- (S)-2-Acetolactate + Thiamine diphosphate ⇌ Hydroxy ethyl Thiamin diphosphate + Pyruvate in the cytosol. 2-Acetolactate pyruvate-lyase (carboxylating) (EC 2.2.1.6), encoded by 1265645.3.260_6.peg or 1265645.3.261_7.peg or 1265645.3.3107_7.peg or 1265645.3.3108_6.peg or 1265645.3.3510_6.peg or 1265645.3.3511_7.peg. MetaNetX MNXR70454.
- H+ + 2 Pyruvate → (S)-2-Acetolactate + CO2 in the cytosol. acetolactate synthase (EC 2.2.1.6), encoded by WP_000168438.1. MetaNetX MNXR68259.
- (S)-2-Acetolactate ⇌ 2-Oxo-3-hydroxyisovalerate in the cytosol. (S)-2-Acetolactate isomerase (EC 5.4.99.3, 1.1.1.86), encoded by 1265645.3.3518.peg. MetaNetX MNXR74397.
- (R)-2,3-Dihydroxy-3-methylbutanoate + NADP+ ⇌ 2-Oxo-3-hydroxyisovalerate + H+ + NADPH in the cytosol. ketol-acid reductoisomerase (2,3-dihydroxy-3-methylbutanoate) (EC 1.1.1.86), encoded by 1265645.3.3518.peg. MetaNetX MNXR74267.
- (R)-2,3-Dihydroxy-3-methylbutanoate + NADP+ ⇌ (S)-2-Acetolactate + H+ + NADPH in the cytosol. ketol-acid reductoisomerase (2,3-dihydroxy-3-methylbutanoate) (EC 1.1.1.86), encoded by 1265645.3.3518.peg. MetaNetX MNXR69294.
- S-Acetyldihydrolipoamide + Thiamine diphosphate → Hydroxy ethyl Thiamin diphosphate + lipoamide in the cytosol. Lipoamide synthase (EC 1.2.4.1), encoded by SA27_RS08255. MetaNetX MNXR79609.
- 3-Carboxy-2-hydroxy-4-methylpentanoate + NAD+ ⇌ 3-Carboxy-4-methyl-2-oxopentanoate + H+ + NADH in the cytosol. 3-isopropylmalate dehydrogenase (EC 1.1.1.85), encoded by 1265645.3.257.peg. MetaNetX MNXR3132.
- 3-Carboxy-4-methyl-2-oxopentanoate + H+ → 4-methyl-2-oxopentanoate + CO2 in the cytosol. 2-Oxo-4-methyl-3-carboxypentanoate decarboxylation (EC 1.1.1.85), no gene assigned. MetaNetX MNXR3962.
- 3-Carboxy-2-hydroxy-4-methylpentanoate ⇌ 2-Isopropylmaleate + H2O in the cytosol. 3-isopropylmalate dehydratase (EC 4.2.1.33), encoded by 1265645.3.255_16.peg or 1265645.3.256_15.peg or 1265645.3.3686_15.peg or 1265645.3.3687_16.peg. MetaNetX MNXR3134.
- 2-Isopropylmaleate + H2O ⇌ 3-Carboxy-3-hydroxy-4-methylpentanoate in the cytosol. 2-isopropylmalate hydratase (EC 4.2.1.33), encoded by 1265645.3.255_16.peg or 1265645.3.256_15.peg or 1265645.3.3686_15.peg or 1265645.3.3687_16.peg. MetaNetX MNXR3133.
- 2-methylacetoacetyl-CoA(4-) + CoA → Acetyl-CoA + Propanoyl-CoA in the cytosol. 2-Methylacetyl-CoA thiolase (EC 2.3.1.16), encoded by SA27_RS23035 or SA27_RS17170 or WP_000438781.1 or WP_001248128.1. MetaNetX MNXR342.
- L-erythro-3-Methylmalyl-CoA ⇌ H2O + H+ + Mesaconyl-CoA in the cytosol. (2R,3S)-2-methylmalyl-CoA hydro-lyase (2-methylfumaryl-CoA-forming), encoded by SA27_RS23040 or SA27_RS17165.
- CoA + NAD+ + Propanal → H+ + NADH + Propanoyl-CoA in the cytosol. methylmalonate-semialdehyde dehydrogenase (propanol) (EC 1.2.1.27), encoded by SA27_RS16535. MetaNetX MNXR3606.
- CoA + 3-oxopropanoate + NAD+ → Acetyl-CoA + CO2 + NADH in the cytosol. methylmalonate-semialdehyde dehydrogenase (malonic semialdehyde) (EC 1.2.1.27), encoded by SA27_RS25605. MetaNetX MNXR3607.
- H+ + L-valine ⇌ CO2 + Isobutylamine in the cytosol. L-Valine carboxy-lyase, encoded by WP_000992186.1.

Genes: SA27_RS22710, WP_000024941.1, 1265645.3.258.peg, 1265645.3.260_6.peg, 1265645.3.261_7.peg, 1265645.3.3107_7.peg, 1265645.3.3108_6.peg, 1265645.3.3510_6.peg, 1265645.3.3511_7.peg, WP_000168438.1, SA27_RS17250, SA27_RS08070, WP_001563086.1, SA27_RS20935, SA27_RS22675, SA27_RS08065, SA27_RS20940, SA27_RS22670, SA27_RS08255, SA27_RS23080, 1265645.3.3518.peg, SA27_RS18435, 1265645.3.3513.peg, SA27_RS17165, SA27_RS23040, 1265645.3.3512_18.peg, 1265645.3.257.peg, 1265645.3.255_16.peg, 1265645.3.256_15.peg, 1265645.3.3686_15.peg, 1265645.3.3687_16.peg, SA27_RS23035, SA27_RS17170, WP_000438781.1, WP_001248128.1, SA27_RS25605, SA27_RS16535, WP_000992186.1, 1265645.3.4590.peg